Generated by homology with MetaCyc database (JunGeng/Microbiota-D3): dTDP-L-daunosamine biosynthesis
Organism: Phocaeicola dorei DSM 17855
3 reactions and 3 genes.

reaction | equation | compartment | EC | gene rule | PMID
DTDPGLUCOSEPP-RXN: glucose-1-phosphate thymidylyltransferase;dTDP-glucose pyrophosphorylase | alpha-D-glucopyranose 1-phosphate + H+ + dTTP => dTDP-alpha-D-glucose + diphosphate | system | 2.7.7.24 | rfbA [WP_005843154.1] or rfbA [WP_007837511.1] | -
DTDPGLUCDEHYDRAT-RXN: dTDP-glucose 4,6-dehydratase;dTDP-D-glucose 4,6-dehydratase;dTDP-glucose-4,6-dehydratase | dTDP-alpha-D-glucose => dTDP-4-dehydro-6-deoxy-alpha-D-glucopyranose + H2O | system | 4.2.1.46 | rfbB [WP_005853009.1] or rfbB [WP_007837519.1] | -
DTDPDEHYDRHAMEPIM-RXN: dTDP-4-dehydro-6-deoxy-alpha-D-glucose 3,5-epimerase;dTDP-4-dehydrorhamnose 3,5-epimerase;dTDP-4-keto-6-deoxyglucose 3,5-epimerase;dTDP-4-dehydro-6-deoxy-glucose-3,5-epimerase;dTDP-alpha-L-rhamnose synthase | dTDP-4-dehydro-6-deoxy-alpha-D-glucopyranose => dTDP-4-dehydro-beta-L-rhamnose | system | 5.1.3.13 | rfbC [WP_007832396.1] or rfbC [WP_007837512.1] | -